One subsystem of P3_H7 (Mvgnu/glyclact), a genome-scale metabolic model of an organism or community that the file does not name: 24 reactions and 17 genes.
The model file names no subsystems; reactions are grouped by the subsystem or pathway that their identifiers have in BiGG, VMH, KEGG or MetaCyc, so a group may be only a fragment of its pathway.

- L-Alanine + (S)-Methylmalonate semialdehyde <-> L-3-Amino-isobutanoate + Pyruvate in the cytosol. L 3 aminoisobutyrate transaminase, encoded by NDCMDGGI_01847.
- 2-Oxobutanoate + H+ + Pyruvate -> (S)-2-Aceto-2-hydroxybutanoate + CO2 in the cytosol. 2-aceto-2-hydroxybutanoate synthase (EC 2.2.1.6), encoded by NDCMDGGI_01311 or (NDCMDGGI_01310 and NDCMDGGI_01311). Rhea 27654, 27655; KEGG R08648; MetaNetX MNXR95260.
- (S)-2-Aceto-2-hydroxybutanoate + H+ + NADPH <-> (R)-2,3-Dihydroxy-3-methylpentanoate + NADP+ in the cytosol. Ketol-acid reductoisomerase (2-Acetolactate) (EC 1.1.1.86), encoded by NDCMDGGI_01309. Rhea 13493, 13494; MetaNetX MNXR100902.
- (R)-2,3-Dihydroxy-3-methylpentanoate -> (S)-3-Methyl-2-oxopentanoate + H2O in the cytosol. Dihydroxy-acid dehydratase (2,3-dihydroxy-3-methylpentanoate) (EC 4.2.1.9), encoded by NDCMDGGI_00757. Rhea 27694, 27695; KEGG R05070; MetaNetX MNXR97359.
- H2O + L-Isoleucine + NAD+ <-> (S)-3-Methyl-2-oxopentanoate + H+ + NADH + Ammonium in the cytosol. Valine dehydrogenase, no gene assigned.
- 2-Oxoglutarate + L-Isoleucine <-> (S)-3-Methyl-2-oxopentanoate + L-Glutamate in the cytosol. Isoleucine transaminase (EC 2.6.1.42), encoded by NDCMDGGI_02484. Rhea 24801, 24802; KEGG R02199; MetaNetX MNXR96228.
- 2-Oxoglutarate + L-Leucine <-> 4-Methyl-2-oxopentanoate + L-Glutamate in the cytosol. Leucine transaminase (EC 2.6.1.42, 2.6.1.6, 2.6.1.67), encoded by NDCMDGGI_02484. Rhea 18321, 18322; KEGG R01090; MetaNetX MNXR96229.
- 2-Oxoglutarate + L-Valine <-> 3-Methyl-2-oxobutanoate + L-Glutamate in the cytosol. Valine transaminase (EC 2.6.1.42, 2.6.1.6), encoded by NDCMDGGI_02484. Rhea 24813, 24814; KEGG R01214; MetaNetX MNXR96230.
- 3-Methyl-2-oxobutanoate + Acetyl-CoA + H2O -> 3-Carboxy-3-hydroxy-4-methylpentanoate + CoA + H+ in the cytosol. 2-isopropylmalate synthase (EC 2.3.3.13), encoded by NDCMDGGI_00489. Rhea 21524, 21525; KEGG R01213; MetaNetX MNXR100879.
- 2-Isopropylmaleate + H2O <-> 3-Carboxy-3-hydroxy-4-methylpentanoate in the cytosol. 2-isopropylmalate hydratase (EC 4.2.1.33), encoded by NDCMDGGI_02863 or NDCMDGGI_02864 or (NDCMDGGI_02863 and NDCMDGGI_02864). Rhea 16293, 16294; KEGG R03968; MetaNetX MNXR100826.
- 3-Methyl-2-oxobutanoate + L-Alanine <-> Pyruvate + L-Valine in the cytosol. Valine-pyruvate aminotransferase (EC 2.6.1.66), encoded by NDCMDGGI_01722. Rhea 22912, 22913; KEGG R01215; MetaNetX MNXR105217.
- H+ + 2 Pyruvate -> (S)-2-Acetolactate + CO2 in the cytosol. Acetolactate synthase (EC 2.2.1.6), encoded by NDCMDGGI_01311 or (NDCMDGGI_01310 and NDCMDGGI_01311). Rhea 25249, 25250; KEGG R00226; MetaNetX MNXR95271.
- (R)-2,3-Dihydroxy-3-methylbutanoate + NADP+ <-> (S)-2-Acetolactate + H+ + NADPH in the cytosol. Ketol-acid reductoisomerase (2,3-dihydroxy-3-methylbutanoate) (EC 1.1.1.383, 1.1.1.86), encoded by NDCMDGGI_01309. Rhea 22068, 22069; KEGG R04439; MetaNetX MNXR97523.
- (S)-3-Hydroxyisobutyryl-CoA + H2O -> 3-Hydroxy-2-methylpropanoate + CoA + H+ in the cytosol. 3-hydroxyisobutyryl-CoA hydrolase (EC 3.1.2.4), no gene assigned. MetaNetX MNXR137943.
- 2 Isobutyryl-CoA + O2 -> 2 2-Methylprop-2-enoyl-CoA + 2 H2O in the cytosol. Acyl CoA dehydrogenase  isobutyryl CoA (EC 1.3.99.2), encoded by NDCMDGGI_00084 or NDCMDGGI_01154. MetaNetX MNXR95362.
- (R)-2,3-Dihydroxy-3-methylbutanoate -> 3-Methyl-2-oxobutanoate + H2O in the cytosol. Dihydroxy-acid dehydratase (2,3-dihydroxy-3-methylbutanoate) (EC 4.2.1.9), encoded by NDCMDGGI_00757. Rhea 24809, 24810; KEGG R04441; MetaNetX MNXR97358.
- 3-Carboxy-2-hydroxy-4-methylpentanoate + NAD+ -> 3-Carboxy-4-methyl-2-oxopentanoate + H+ + NADH in the cytosol. 3-isopropylmalate dehydrogenase (EC 1.1.1.85), encoded by NDCMDGGI_01766 or NDCMDGGI_02865. Rhea 10892, 10893; KEGG R04426; MetaNetX MNXR100878.
- 3-Carboxy-4-methyl-2-oxopentanoate + H+ -> 4-Methyl-2-oxopentanoate + CO2 in the cytosol. 2-Oxo-4-methyl-3-carboxypentanoate decarboxylation (EC 1.1.1.85), encoded by NDCMDGGI_01766 (can also be spontaneous). Rhea 25078, 25079; KEGG R01652; MetaNetX MNXR102180.
- 3-Carboxy-2-hydroxy-4-methylpentanoate <-> 2-Isopropylmaleate + H2O in the cytosol. 3-isopropylmalate dehydratase (EC 4.2.1.33), encoded by NDCMDGGI_02863 or NDCMDGGI_02864 or (NDCMDGGI_02863 and NDCMDGGI_02864). Rhea 10676, 10677; KEGG R04001; MetaNetX MNXR100827.
- 3-Methylbutanoic acid + ATP + CoA -> AMP + Isovaleryl-CoA + Diphosphate in the cytosol. Isovaleryl CoA synthetase, encoded by NDCMDGGI_01206.
- FAD + 2-methylbutanoyl-CoA -> Trans-2-Methylbut-2-enoyl-CoA + FADH2 + 4 H+ in the cytosol. MB2CFO, encoded by NDCMDGGI_00084.
- 2-Methyl-3-oxopropanoate + CoA + NAD+ -> CO2 + NADH + Propanoyl-CoA in the cytosol. Methylmalonate semialdehyde dehydrogenase (EC 1.2.1.27), no gene assigned. KEGG R00922; MetaNetX MNXR101662.
- L-Threonine -> 2-Oxobutanoate + Ammonium in the cytosol. L-threonine deaminase (EC 4.3.1.19), encoded by NDCMDGGI_00266 or NDCMDGGI_02350. Rhea 22108, 22109; KEGG R00996; MetaNetX MNXR104714.
- 2-Oxobutanoate + Hydroxy ethyl Thiamin diphosphate -> (S)-2-Aceto-2-hydroxybutanoate + Thiamine diphosphate in the cytosol. Isoleucine biosynthesi step i, encoded by NDCMDGGI_01311. MetaNetX MNXR105294.

Genes: NDCMDGGI_01847, NDCMDGGI_01311, NDCMDGGI_01310, NDCMDGGI_00084, NDCMDGGI_01154, NDCMDGGI_00757, NDCMDGGI_02484, NDCMDGGI_01766, NDCMDGGI_02865, NDCMDGGI_02863, NDCMDGGI_02864, NDCMDGGI_00489, NDCMDGGI_01206, NDCMDGGI_01309, NDCMDGGI_00266, NDCMDGGI_02350, NDCMDGGI_01722

Subsystem: Valine, leucine, and isoleucine metabolism